One subsystem of EMBL GEMs Bacteroides pyogenes JCM 10003, a genome-scale metabolic model of Bacteroides pyogenes JCM 10003: 118 reactions and 8 genes.
The model file names no subsystems; reactions are grouped by the subsystem or pathway that their identifiers have in BiGG, VMH, KEGG or MetaCyc, so a group may be only a fragment of its pathway.

- 1,2-Diacyl-sn-glycerol (didodecanoyl, n-C12:0) + ATP -> ADP + H+ + 1,2-didodecanoyl-sn-glycerol 3-phosphate in the cytosol. Diacylglycerol kinase (n-C12:0), no gene assigned.
- CTP + H+ + 1,2-didodecanoyl-sn-glycerol 3-phosphate -> CDP-1,2-didodecanoylglycerol + Diphosphate in the cytosol. CDP-diacylglycerol synthetase (n-C12:0) (EC 2.7.7.41), encoded by WP_034543283.1 or WP_034543695.1.
- CDP-1,2-didodecanoylglycerol + Glycerol 3-phosphate -> CMP + H+ + Phosphatidylglycerophosphate (didodecanoyl, n-C12:0) in the cytosol. Phosphatidylglycerol synthase (n-C12:0) (EC 2.7.8.5), no gene assigned.
- H2O + Phosphatidylglycerophosphate (didodecanoyl, n-C12:0) -> Phosphatidylglycerol (didodecanoyl, n-C12:0) + Phosphate in the cytosol. Phosphatidylglycerol phosphate phosphatase (n-C14:0) (EC 3.1.3.27), encoded by WP_034542553.1.
- CDP-1,2-didodecanoylglycerol + L-Serine -> CMP + H+ + Phosphatidylserine (didodecanoyl, n-C12:0) in the cytosol. Phosphatidylserine syntase (n-C12:0) (EC 2.7.8.8), encoded by WP_034543274.1.
- H+ + Phosphatidylserine (didodecanoyl, n-C12:0) -> CO2 + Phosphatidylethanolamine (didodecanoyl, n-C12:0) in the cytosol. Phosphatidylserine decarboxylase (n-C12:0) (EC 4.1.1.65), encoded by WP_021647064.1.
- 1,2-Diacyl-sn-glycerol (ditetradecanoyl, n-C14:0) + ATP -> ADP + H+ + 1,2-ditetradecanoyl-sn-glycerol 3-phosphate in the cytosol. Diacylglycerol kinase (n-C14:0), no gene assigned.
- CTP + H+ + 1,2-ditetradecanoyl-sn-glycerol 3-phosphate -> CDP-1,2-ditetradecanoylglycerol + Diphosphate in the cytosol. CDP-diacylglycerol synthetase (n-C14:0) (EC 2.7.7.41), encoded by WP_034543283.1 or WP_034543695.1.
- CDP-1,2-ditetradecanoylglycerol + Glycerol 3-phosphate -> CMP + H+ + Phosphatidylglycerophosphate (ditetradecanoyl, n-C14:0) in the cytosol. Phosphatidylglycerol synthase (n-C14:0), no gene assigned.
- H2O + Phosphatidylglycerophosphate (ditetradecanoyl, n-C14:0) -> Phosphatidylglycerol (ditetradecanoyl, n-C14:0) + Phosphate in the cytosol. Phosphatidylglycerol phosphate phosphatase (n-C14:0), encoded by WP_034542553.1.
- CDP-1,2-ditetradecanoylglycerol + L-Serine -> CMP + H+ + Phosphatidylserine (ditetradecanoyl, n-C14:0) in the cytosol. Phosphatidylserine syntase (n-C14:0), encoded by WP_034543274.1.
- H+ + Phosphatidylserine (ditetradecanoyl, n-C14:0) -> CO2 + Phosphatidylethanolamine (ditetradecanoyl, n-C14:0) in the cytosol. Phosphatidylserine decarboxylase (n-C14:0), encoded by WP_021647064.1.
- 1,2-Diacyl-sn-glycerol (ditetradec-7-enoyl, n-C14:1) + ATP -> ADP + H+ + 1,2-ditetradec-7-enoyl-sn-glycerol 3-phosphate in the cytosol. Diacylglycerol kinase (n-C14:1), no gene assigned.
- CTP + H+ + 1,2-ditetradec-7-enoyl-sn-glycerol 3-phosphate -> CDP-1,2-ditetradec-7-enoylglycerol + Diphosphate in the cytosol. CDP-diacylglycerol synthetase (n-C14:1) (EC 2.7.7.41), encoded by WP_034543283.1.
- CDP-1,2-ditetradec-7-enoylglycerol + Glycerol 3-phosphate -> CMP + H+ + Phosphatidylglycerophosphate (ditetradec-7-enoyl, n-C14:1) in the cytosol. Phosphatidylglycerol synthase (n-C14:1), no gene assigned.
- H2O + Phosphatidylglycerophosphate (ditetradec-7-enoyl, n-C14:1) -> Phosphatidylglycerol (ditetradec-7-enoyl, n-C14:1) + Phosphate in the cytosol. Phosphatidylglycerol phosphate phosphatase (n-C14:1), encoded by WP_034542553.1.
- CDP-1,2-ditetradec-7-enoylglycerol + L-Serine -> CMP + H+ + Phosphatidylserine (ditetradec-7-enoyl, n-C14:1) in the cytosol. Phosphatidylserine syntase (n-C14:1), encoded by WP_034543274.1.
- H+ + Phosphatidylserine (ditetradec-7-enoyl, n-C14:1) -> CO2 + Phosphatidylethanolamine (ditetradec-7-enoyl, n-C14:1) in the cytosol. Phosphatidylserine decarboxylase (n-C14:1), encoded by WP_021647064.1.
- 1,2-Diacyl-sn-glycerol (dihexadecanoyl, n-C16:0) + ATP -> ADP + H+ + 1,2-dihexadecanoyl-sn-glycerol 3-phosphate in the cytosol. Diacylglycerol kinase (n-C16:0) (EC 2.7.1.107), no gene assigned.
- CTP + H+ + 1,2-dihexadecanoyl-sn-glycerol 3-phosphate -> CDP-1,2-dihexadecanoylglycerol + Diphosphate in the cytosol. CDP-diacylglycerol synthetase (n-C16:0) (EC 2.7.7.41), encoded by WP_034543283.1 or WP_034543695.1.
- CDP-1,2-dihexadecanoylglycerol + Glycerol 3-phosphate -> CMP + H+ + Phosphatidylglycerophosphate (dihexadecanoyl, n-C16:0) in the cytosol. Phosphatidylglycerol synthase (n-C16:0) (EC 2.7.8.5), no gene assigned.
- H2O + Phosphatidylglycerophosphate (dihexadecanoyl, n-C16:0) -> Phosphatidylglycerol (dihexadecanoyl, n-C16:0) + Phosphate in the cytosol. Phosphatidylglycerol phosphate phosphatase (n-C16:0) (EC 3.1.3.27), encoded by WP_034542553.1.
- CDP-1,2-dihexadecanoylglycerol + L-Serine -> CMP + H+ + Phosphatidylserine (dihexadecanoyl, n-C16:0) in the cytosol. Phosphatidylserine syntase (n-C16:0) (EC 2.7.8.8), encoded by WP_034543274.1.
- H+ + Phosphatidylserine (dihexadecanoyl, n-C16:0) -> CO2 + Phosphatidylethanolamine (dihexadecanoyl, n-C16:0) in the cytosol. Phosphatidylserine decarboxylase (n-C16:0) (EC 4.1.1.65), encoded by WP_021647064.1.
- 1,2-Diacyl-sn-glycerol (dihexadec-9-enoyl, n-C16:1) + ATP -> ADP + H+ + 1,2-dihexadec-9-enoyl-sn-glycerol 3-phosphate in the cytosol. Diacylglycerol kinase (n-C16:1), no gene assigned.
- CTP + H+ + 1,2-dihexadec-9-enoyl-sn-glycerol 3-phosphate -> CDP-1,2-dihexadec-9-enoylglycerol + Diphosphate in the cytosol. CDP-diacylglycerol synthetase (n-C16:1) (EC 2.7.7.41), encoded by WP_034543283.1 or WP_034543695.1.
- CDP-1,2-dihexadec-9-enoylglycerol + Glycerol 3-phosphate -> CMP + H+ + Phosphatidylglycerophosphate (dihexadec-9-enoyl, n-C16:1) in the cytosol. Phosphatidylglycerol synthase (n-C16:1) (EC 2.7.8.5), no gene assigned.
- H2O + Phosphatidylglycerophosphate (dihexadec-9-enoyl, n-C16:1) -> Phosphatidylglycerol (dihexadec-9-enoyl, n-C16:1) + Phosphate in the cytosol. Phosphatidylglycerol phosphate phosphatase (n-C16:1) (EC 3.1.3.27), encoded by WP_034542553.1.
- CDP-1,2-dihexadec-9-enoylglycerol + L-Serine -> CMP + H+ + Phosphatidylserine (dihexadec-9-enoyl, n-C16:1) in the cytosol. Phosphatidylserine syntase (n-C16:1) (EC 2.7.8.8), encoded by WP_034543274.1.
- H+ + Phosphatidylserine (dihexadec-9-enoyl, n-C16:1) -> CO2 + Phosphatidylethanolamine (dihexadec-9enoyl, n-C16:1) in the cytosol. Phosphatidylserine decarboxylase (n-C16:1) (EC 4.1.1.65), encoded by WP_021647064.1.
- 1,2-Diacyl-sn-glycerol (dioctadec-11-enoyl, n-C18:1) + ATP -> ADP + H+ + 1,2-dioctadec-11-enoyl-sn-glycerol 3-phosphate in the cytosol. Diacylglycerol kinase (n-C18:1), no gene assigned.
- CTP + H+ + 1,2-dioctadec-11-enoyl-sn-glycerol 3-phosphate -> CDP-1,2-dioctadec-11-enoylglycerol + Diphosphate in the cytosol. CDP-diacylglycerol synthetase (n-C18:1) (EC 2.7.7.41), encoded by WP_034543283.1 or WP_034543695.1.
- CDP-1,2-dioctadec-11-enoylglycerol + Glycerol 3-phosphate -> CMP + H+ + Phosphatidylglycerophosphate (dioctadec-11-enoyl, n-C18:1) in the cytosol. Phosphatidylglycerol synthase (n-C18:1) (EC 2.7.8.5), no gene assigned.
- H2O + Phosphatidylglycerophosphate (dioctadec-11-enoyl, n-C18:1) -> Phosphatidylglycerol (dioctadec-11-enoyl, n-C18:1) + Phosphate in the cytosol. Phosphatidylglycerol phosphate phosphatase (n-C18:1) (EC 3.1.3.27), encoded by WP_034542553.1.
- CDP-1,2-dioctadec-11-enoylglycerol + L-Serine -> CMP + H+ + Phosphatidylserine (dioctadec-11-enoyl, n-C18:1) in the cytosol. Phosphatidylserine syntase (n-C18:1) (EC 2.7.8.8), encoded by WP_034543274.1.
- H+ + Phosphatidylserine (dioctadec-11-enoyl, n-C18:1) -> CO2 + Phosphatidylethanolamine (dioctadec-11-enoyl, n-C18:1) in the cytosol. Phosphatidylserine decarboxylase (n-C18:1) (EC 4.1.1.65), encoded by WP_021647064.1.
- 2-Acyl-sn-glycero-3-phosphoethanolamine (n-C12:0) + H2O -> Dodecanoate (n-C12:0) + Sn-Glycero-3-phosphoethanolamine + H+ in the cytosol. Lysophospholipase L2 (2-acylglycerophosphoethanolamine, n-C12:0), no gene assigned.
- 2-Acyl-sn-glycero-3-phosphoethanolamine (n-C12:0) + ATP + Dodecanoate (n-C12:0) -> AMP + Phosphatidylethanolamine (didodecanoyl, n-C12:0) + Diphosphate in the cytosol. 2-acyl-glycerophospho-ethanolamine acyltransferase (n-C12:0), encoded by WP_021644710.1.
- 2-Acyl-sn-glycero-3-phosphoglycerol (n-C12:0) + ATP + Dodecanoate (n-C12:0) -> AMP + Phosphatidylglycerol (didodecanoyl, n-C12:0) + Diphosphate in the cytosol. 2-acyl-glycerophospho-glycerol acyltransferase (n-C12:0), encoded by WP_021644710.1.
- Sn-Glycero-3-phosphoethanolamine + H2O -> Ethanolamine + Glycerol 3-phosphate + H+ in the cytosol. Glycerophosphodiester phosphodiesterase (Glycerophosphoethanolamine) (EC 3.1.4.46), encoded by WP_034542439.1.
- Dodecanoyl-ACP (n-C12:0ACP) + Glycerol 3-phosphate -> 1-dodecanoyl-sn-glycerol 3-phosphate + Acyl carrier protein in the cytosol. Glycerol-3-phosphate acyltransferase (C12:0) (EC 2.3.1.15), no gene assigned.
- 1-dodecanoyl-sn-glycerol 3-phosphate + Dodecanoyl-ACP (n-C12:0ACP) -> Acyl carrier protein + 1,2-didodecanoyl-sn-glycerol 3-phosphate in the cytosol. 1-tetradecanoyl-sn-glycerol 3-phosphate O-acyltransferase (n-C12:0) (EC 2.3.1.51), no gene assigned.
- Glycerol 3-phosphate + Myristoyl-ACP (n-C14:0ACP) -> 1-tetradecanoyl-sn-glycerol 3-phosphate + Acyl carrier protein in the cytosol. Glycerol-3-phosphate acyltransferase (C14:0) (EC 2.3.1.15), no gene assigned.
- 1-tetradecanoyl-sn-glycerol 3-phosphate + Myristoyl-ACP (n-C14:0ACP) -> Acyl carrier protein + 1,2-ditetradecanoyl-sn-glycerol 3-phosphate in the cytosol. 1-tetradecanoyl-sn-glycerol 3-phosphate O-acyltransferase (n-C14:0) (EC 2.3.1.51), no gene assigned.
- Glycerol 3-phosphate + Cis-tetradec-7-enoyl-[acyl-carrier protein] (n-C14:1) -> 1-tetradec-7-enoyl-sn-glycerol 3-phosphate + Acyl carrier protein in the cytosol. Glycerol-3-phosphate acyltransferase (C14:1) (EC 2.3.1.15), no gene assigned.
- 1-tetradec-7-enoyl-sn-glycerol 3-phosphate + Cis-tetradec-7-enoyl-[acyl-carrier protein] (n-C14:1) -> Acyl carrier protein + 1,2-ditetradec-7-enoyl-sn-glycerol 3-phosphate in the cytosol. 1-tetradec-7-enoyl-sn-glycerol 3-phosphate O-acyltransferase (n-C14:1) (EC 2.3.1.51), no gene assigned.
- Glycerol 3-phosphate + Palmitoyl-ACP (n-C16:0ACP) -> 1-hexadecanoyl-sn-glycerol 3-phosphate + Acyl carrier protein in the cytosol. Glycerol-3-phosphate acyltransferase (C16:0) (EC 2.3.1.15), no gene assigned.
- 1-hexadecanoyl-sn-glycerol 3-phosphate + Palmitoyl-ACP (n-C16:0ACP) -> Acyl carrier protein + 1,2-dihexadecanoyl-sn-glycerol 3-phosphate in the cytosol. 1-hexadecanoyl-sn-glycerol 3-phosphate O-acyltransferase (n-C16:0) (EC 2.3.1.51), no gene assigned.
- Glycerol 3-phosphate + Cis-hexadec-9-enoyl-[acyl-carrier protein] (n-C16:1) -> 1-hexadec-9-enoyl-sn-glycerol 3-phosphate + Acyl carrier protein in the cytosol. Glycerol-3-phosphate acyltransferase (C16:1) (EC 2.3.1.15), no gene assigned.
- 1-hexadec-9-enoyl-sn-glycerol 3-phosphate + Cis-hexadec-9-enoyl-[acyl-carrier protein] (n-C16:1) -> Acyl carrier protein + 1,2-dihexadec-9-enoyl-sn-glycerol 3-phosphate in the cytosol. 1-hexadec-7-enoyl-sn-glycerol 3-phosphate O-acyltransferase (n-C16:1) (EC 2.3.1.51), no gene assigned.
- Glycerol 3-phosphate + Octadecanoyl-ACP (n-C18:0ACP) -> 1-octadecanoyl-sn-glycerol 3-phosphate + Acyl carrier protein in the cytosol. Glycerol-3-phosphate acyltransferase (C18:0) (EC 2.3.1.15), no gene assigned.
- 1-octadecanoyl-sn-glycerol 3-phosphate + Octadecanoyl-ACP (n-C18:0ACP) -> Acyl carrier protein + 1,2-dioctadecanoyl-sn-glycerol 3-phosphate in the cytosol. 1-octadecanoyl-sn-glycerol 3-phosphate O-acyltransferase (n-C18:0) (EC 2.3.1.51), no gene assigned.
- CTP + H+ + 1,2-dioctadecanoyl-sn-glycerol 3-phosphate -> CDP-1,2-dioctadecanoylglycerol + Diphosphate in the cytosol. CDP-diacylglycerol synthetase (n-C18:0) (EC 2.7.7.41), encoded by WP_034543283.1 or WP_034543695.1.
- CDP-1,2-dioctadecanoylglycerol + Glycerol 3-phosphate -> CMP + H+ + Phosphatidylglycerophosphate (dioctadecanoyl, n-C18:0) in the cytosol. Phosphatidylglycerol synthase (n-C18:0) (EC 2.7.8.5), no gene assigned.
- H2O + Phosphatidylglycerophosphate (dioctadecanoyl, n-C18:0) -> Phosphatidylglycerol (dioctadecanoyl, n-C18:0) + Phosphate in the cytosol. Phosphatidylglycerol phosphate phosphatase (n-C18:0) (EC 3.1.3.27), encoded by WP_034542553.1.
- CDP-1,2-dioctadecanoylglycerol + L-Serine -> CMP + H+ + Phosphatidylserine (dioctadecanoyl, n-C18:0) in the cytosol. Phosphatidylserine syntase (n-C18:0) (EC 2.7.8.8), encoded by WP_034543274.1.
- H+ + Phosphatidylserine (dioctadecanoyl, n-C18:0) -> CO2 + Phosphatidylethanolamine (dioctadecanoyl, n-C18:0) in the cytosol. Phosphatidylserine decarboxylase (n-C18:0) (EC 4.1.1.65), encoded by WP_021647064.1.
- Glycerol 3-phosphate + Cis-octadec-11-enoyl-[acyl-carrier protein] (n-C18:1) -> 1-octadec-11-enoyl-sn-glycerol 3-phosphate + Acyl carrier protein in the cytosol. Glycerol-3-phosphate acyltransferase (C18:1) (EC 2.3.1.15), no gene assigned.
- 1-octadec-11-enoyl-sn-glycerol 3-phosphate + Cis-octadec-11-enoyl-[acyl-carrier protein] (n-C18:1) -> Acyl carrier protein + 1,2-dioctadec-11-enoyl-sn-glycerol 3-phosphate in the cytosol. 1-octadec-7-enoyl-sn-glycerol 3-phosphate O-acyltransferase (n-C18:1) (EC 2.3.1.51), no gene assigned.
- Glycerol 3-phosphate + Nicotinamide adenine dinucleotide <-> Dihydroxyacetone phosphate + H+ + Nicotinamide adenine dinucleotide - reduced in the cytosol. Glycerol-3-phosphate dehydrogenase (NAD) (EC 1.1.1.94), encoded by WP_021645331.1.
- 2-Acyl-sn-glycero-3-phosphoethanolamine (n-C14:0) + H2O -> Sn-Glycero-3-phosphoethanolamine + H+ + Tetradecanoate (n-C14:0) in the cytosol. Lysophospholipase L2 (2-acylglycerophosphoethanolamine, n-C14:0), no gene assigned.
- 2-Acyl-sn-glycero-3-phosphoethanolamine (n-C14:0) + ATP + Tetradecanoate (n-C14:0) -> AMP + Phosphatidylethanolamine (ditetradecanoyl, n-C14:0) + Diphosphate in the cytosol. 2-acyl-glycerophospho-ethanolamine acyltransferase (n-C14:0), encoded by WP_021644710.1.
- 2-Acyl-sn-glycero-3-phosphoglycerol (n-C14:0) + ATP + Tetradecanoate (n-C14:0) -> AMP + Phosphatidylglycerol (ditetradecanoyl, n-C14:0) + Diphosphate in the cytosol. 2-acyl-glycerophospho-glycerol acyltransferase (n-C14:0), encoded by WP_021644710.1.
- 2-Acyl-sn-glycero-3-phosphoethanolamine (n-C14:1) + H2O -> Sn-Glycero-3-phosphoethanolamine + H+ + Tetradecenoate (n-C14:1) in the cytosol. Lysophospholipase L2 (2-acylglycerophosphoethanolamine, n-C14:1), no gene assigned.
- 2-Acyl-sn-glycero-3-phosphoethanolamine (n-C14:1) + ATP + Tetradecenoate (n-C14:1) -> AMP + Phosphatidylethanolamine (ditetradec-7-enoyl, n-C14:1) + Diphosphate in the cytosol. 2-acyl-glycerophospho-ethanolamine acyltransferase (n-C14:1), encoded by WP_021644710.1.
- 2-Acyl-sn-glycero-3-phosphoglycerol (n-C14:1) + ATP + Tetradecenoate (n-C14:1) -> AMP + Phosphatidylglycerol (ditetradec-7-enoyl, n-C14:1) + Diphosphate in the cytosol. 2-acyl-glycerophospho-glycerol acyltransferase (n-C14:1), encoded by WP_021644710.1.
- 2-Acyl-sn-glycero-3-phosphoethanolamine (n-C16:0) + H2O -> Sn-Glycero-3-phosphoethanolamine + H+ + Hexadecanoate (n-C16:0) in the cytosol. Lysophospholipase L2 (2-acylglycerophosphoethanolamine, n-C16:0) (EC 3.1.1.5), no gene assigned.
- 2-Acyl-sn-glycero-3-phosphoethanolamine (n-C16:0) + ATP + Hexadecanoate (n-C16:0) -> AMP + Phosphatidylethanolamine (dihexadecanoyl, n-C16:0) + Diphosphate in the cytosol. 2-acyl-glycerophospho-ethanolamine acyltransferase (n-C16:0) (EC 2.3.1.40), encoded by WP_021644710.1.
- 2-Acyl-sn-glycero-3-phosphoglycerol (n-C16:0) + ATP + Hexadecanoate (n-C16:0) -> AMP + Phosphatidylglycerol (dihexadecanoyl, n-C16:0) + Diphosphate in the cytosol. 2-acyl-glycerophospho-glycerol acyltransferase (n-C16:0), encoded by WP_021644710.1.
- 2-Acyl-sn-glycero-3-phosphoethanolamine (n-C16:1) + H2O -> Sn-Glycero-3-phosphoethanolamine + H+ + Hexadecenoate (n-C16:1) in the cytosol. Lysophospholipase L2 (2-acylglycerophosphoethanolamine, n-C16:1), no gene assigned.
- 2-Acyl-sn-glycero-3-phosphoethanolamine (n-C16:1) + ATP + Hexadecenoate (n-C16:1) -> AMP + Phosphatidylethanolamine (dihexadec-9enoyl, n-C16:1) + Diphosphate in the cytosol. 2-acyl-glycerophospho-ethanolamine acyltransferase (n-C16:1), encoded by WP_021644710.1.
- 2-Acyl-sn-glycero-3-phosphoglycerol (n-C16:1) + ATP + Hexadecenoate (n-C16:1) -> AMP + Phosphatidylglycerol (dihexadec-9-enoyl, n-C16:1) + Diphosphate in the cytosol. 2-acyl-glycerophospho-glycerol acyltransferase (n-C16:1), encoded by WP_021644710.1.
- 2-Acyl-sn-glycero-3-phosphoethanolamine (n-C18:0) + H2O -> Sn-Glycero-3-phosphoethanolamine + H+ + Octadecanoate (n-C18:0) in the cytosol. Lysophospholipase L2 (2-acylglycerophosphoethanolamine, n-C18:0) (EC 3.1.1.5), no gene assigned.
- 2-Acyl-sn-glycero-3-phosphoethanolamine (n-C18:0) + ATP + Octadecanoate (n-C18:0) -> AMP + Phosphatidylethanolamine (dioctadecanoyl, n-C18:0) + Diphosphate in the cytosol. 2-acyl-glycerophospho-ethanolamine acyltransferase (n-C18:0) (EC 2.3.1.40), encoded by WP_021644710.1.
- 2-Acyl-sn-glycero-3-phosphoglycerol (n-C18:0) + ATP + Octadecanoate (n-C18:0) -> AMP + Phosphatidylglycerol (dioctadecanoyl, n-C18:0) + Diphosphate in the cytosol. 2-acyl-glycerophospho-glycerol acyltransferase (n-C18:0), encoded by WP_021644710.1.
- 2-Acyl-sn-glycero-3-phosphoglycerol (n-C18:0) + H2O -> Glycerophosphoglycerol + H+ + Octadecanoate (n-C18:0) in the cytosol. Lysophospholipase L2 (2-acylglycerophosphoglycerol, n-C18:0), no gene assigned.
- Glycerophosphoglycerol + H2O -> Glycerol + Glycerol 3-phosphate + H+ in the cytosol. Glycerophosphodiester phosphodiesterase (Glycerophosphoglycerol) (EC 3.1.4.46), encoded by WP_034542439.1.
- 2-Acyl-sn-glycero-3-phosphoglycerol (n-C18:1) + H2O -> Glycerophosphoglycerol + H+ + Octadecenoate (n-C18:1) in the cytosol. Lysophospholipase L2 (2-acylglycerophosphoglycerol, n-C18:1), no gene assigned.
- 2-Acyl-sn-glycero-3-phosphoglycerol (n-C18:1) + ATP + Octadecenoate (n-C18:1) -> AMP + Phosphatidylglycerol (dioctadec-11-enoyl, n-C18:1) + Diphosphate in the cytosol. 2-acyl-glycerophospho-glycerol acyltransferase (n-C18:1), encoded by WP_021644710.1.
- H2O + Phosphatidylglycerophosphate (didodecanoyl, n-C12:0) -> Phosphatidylglycerol (didodecanoyl, n-C12:0) + Phosphate in the periplasm. Phosphatidylglycerol phosphate phosphatase (periplasm, n-C14:0) (EC 3.1.3.27), encoded by WP_034542553.1.
- 2 Phosphatidylglycerol (didodecanoyl, n-C12:0) <-> Cardiolipin (tetradodecanoyl, n-C12:0) + Glycerol in the periplasm. Cardiolipin synthase (periplasmic, n-C12:0), no gene assigned.
- Cardiolipin (tetradodecanoyl, n-C12:0) + H2O -> H+ + 1,2-didodecanoyl-sn-glycerol 3-phosphate + Phosphatidylglycerol (didodecanoyl, n-C12:0) in the periplasm. Cardiolipin hydrolase (periplasm, n-C12:0), no gene assigned.
- H2O + 1,2-didodecanoyl-sn-glycerol 3-phosphate -> 1,2-Diacyl-sn-glycerol (didodecanoyl, n-C12:0) + Phosphate in the periplasm. Phosphatidate phosphatase (periplasmic, n-C12:0), no gene assigned.
- H2O + Phosphatidylglycerol (didodecanoyl, n-C12:0) -> 2-Acyl-sn-glycero-3-phosphoglycerol (n-C12:0) + Dodecanoate (n-C12:0) + H+ in the periplasm. Phospholipase A1 (phosphatidylglycerol, n-C12:0) (periplasm), no gene assigned.
- 2 Phosphatidylglycerol (ditetradecanoyl, n-C14:0) <-> Cardiolipin (tetratetradecanoyl, n-C14:0) + Glycerol in the periplasm. Cardiolipin synthase (periplasmic, n-C14:0), no gene assigned.
- Cardiolipin (tetratetradecanoyl, n-C14:0) + H2O -> H+ + 1,2-ditetradecanoyl-sn-glycerol 3-phosphate + Phosphatidylglycerol (ditetradecanoyl, n-C14:0) in the periplasm. Cardiolipin hydrolase (periplasm, n-C14:0), no gene assigned.
- H2O + 1,2-ditetradecanoyl-sn-glycerol 3-phosphate -> 1,2-Diacyl-sn-glycerol (ditetradecanoyl, n-C14:0) + Phosphate in the periplasm. Phosphatidate phosphatase (periplasmic, n-C14:0), no gene assigned.
- H2O + Phosphatidylglycerol (ditetradecanoyl, n-C14:0) -> 2-Acyl-sn-glycero-3-phosphoglycerol (n-C14:0) + H+ + Tetradecanoate (n-C14:0) in the periplasm. Phospholipase A1 (phosphatidylglycerol, n-C14:0) (periplasm), no gene assigned.
- 2 Phosphatidylglycerol (ditetradec-7-enoyl, n-C14:1) <-> Cardiolipin (tetratetradec-7-enoyl, n-C14:1) + Glycerol in the periplasm. Cardiolipin synthase (periplasmic, n-C14:1), no gene assigned.
- Cardiolipin (tetratetradec-7-enoyl, n-C14:1) + H2O -> H+ + 1,2-ditetradec-7-enoyl-sn-glycerol 3-phosphate + Phosphatidylglycerol (ditetradec-7-enoyl, n-C14:1) in the periplasm. Cardiolipin hydrolase (periplasm, n-C14:1), no gene assigned.
- H2O + 1,2-ditetradec-7-enoyl-sn-glycerol 3-phosphate -> 1,2-Diacyl-sn-glycerol (ditetradec-7-enoyl, n-C14:1) + Phosphate in the periplasm. Phosphatidate phosphatase (periplasmic, n-C14:1), no gene assigned.
- H2O + Phosphatidylglycerol (ditetradec-7-enoyl, n-C14:1) -> 2-Acyl-sn-glycero-3-phosphoglycerol (n-C14:1) + H+ + Tetradecenoate (n-C14:1) in the periplasm. Phospholipase A1 (phosphatidylglycerol, n-C14:1) (periplasm), no gene assigned.
- 2 Phosphatidylglycerol (dihexadecanoyl, n-C16:0) <-> Cardiolipin (tetrahexadecanoyl, n-C16:0) + Glycerol in the periplasm. Cardiolipin synthase (periplasmic, n-C16:0), no gene assigned.
- Cardiolipin (tetrahexadecanoyl, n-C16:0) + H2O -> H+ + 1,2-dihexadecanoyl-sn-glycerol 3-phosphate + Phosphatidylglycerol (dihexadecanoyl, n-C16:0) in the periplasm. Cardiolipin hydrolase (periplasm, n-C16:0), no gene assigned.
- H2O + 1,2-dihexadecanoyl-sn-glycerol 3-phosphate -> 1,2-Diacyl-sn-glycerol (dihexadecanoyl, n-C16:0) + Phosphate in the periplasm. Phosphatidate phosphatase (periplasmic, n-C16:0) (EC 3.1.3.4), no gene assigned.
- H2O + Phosphatidylglycerol (dihexadecanoyl, n-C16:0) -> 2-Acyl-sn-glycero-3-phosphoglycerol (n-C16:0) + H+ + Hexadecanoate (n-C16:0) in the periplasm. Phospholipase A1 (phosphatidylglycerol, n-C16:0) (periplasm), no gene assigned.
- 2 Phosphatidylglycerol (dihexadec-9-enoyl, n-C16:1) <-> Cardiolipin (tetrahexadec-9-enoyl, n-C16:1) + Glycerol in the periplasm. Cardiolipin synthase (periplasmic, n-C16:1), no gene assigned.
- Cardiolipin (tetrahexadec-9-enoyl, n-C16:1) + H2O -> H+ + 1,2-dihexadec-9-enoyl-sn-glycerol 3-phosphate + Phosphatidylglycerol (dihexadec-9-enoyl, n-C16:1) in the periplasm. Cardiolipin hydrolase (periplasm, n-C16:1), no gene assigned.
- H2O + 1,2-dihexadec-9-enoyl-sn-glycerol 3-phosphate -> 1,2-Diacyl-sn-glycerol (dihexadec-9-enoyl, n-C16:1) + Phosphate in the periplasm. Phosphatidate phosphatase (periplasmic, n-C16:1), no gene assigned.
- H2O + Phosphatidylglycerol (dihexadec-9-enoyl, n-C16:1) -> 2-Acyl-sn-glycero-3-phosphoglycerol (n-C16:1) + H+ + Hexadecenoate (n-C16:1) in the periplasm. Phospholipase A1 (phosphatidylglycerol, n-C16:1) (periplasm), no gene assigned.
- 2 Phosphatidylglycerol (dioctadec-11-enoyl, n-C18:1) <-> Cardiolipin (tetraoctadec-11-enoyl, n-C18:1) + Glycerol in the periplasm. Cardiolipin synthase (periplasmic, n-C18:1), no gene assigned.
- Cardiolipin (tetraoctadec-11-enoyl, n-C18:1) + H2O -> H+ + 1,2-dioctadec-11-enoyl-sn-glycerol 3-phosphate + Phosphatidylglycerol (dioctadec-11-enoyl, n-C18:1) in the periplasm. Cardiolipin hydrolase (periplasm, n-C18:1), no gene assigned.
- H2O + 1,2-dioctadec-11-enoyl-sn-glycerol 3-phosphate -> 1,2-Diacyl-sn-glycerol (dioctadec-11-enoyl, n-C18:1) + Phosphate in the periplasm. Phosphatidate phosphatase (periplasmic, n-C18:1), no gene assigned.
- H2O + Phosphatidylglycerol (dioctadec-11-enoyl, n-C18:1) -> 2-Acyl-sn-glycero-3-phosphoglycerol (n-C18:1) + H+ + Octadecenoate (n-C18:1) in the periplasm. Phospholipase A1 (phosphatidylglycerol, n-C18:1) (periplasm), no gene assigned.
- H2O + Phosphatidylglycerophosphate (ditetradecanoyl, n-C14:0) -> Phosphatidylglycerol (ditetradecanoyl, n-C14:0) + Phosphate in the periplasm. Phosphatidylglycerol phosphate phosphatase (periplasm, n-C14:0), encoded by WP_034542553.1.
- H2O + Phosphatidylglycerophosphate (ditetradec-7-enoyl, n-C14:1) -> Phosphatidylglycerol (ditetradec-7-enoyl, n-C14:1) + Phosphate in the periplasm. Phosphatidylglycerol phosphate phosphatase (periplasm, n-C14:1), encoded by WP_034542553.1.
- H2O + Phosphatidylglycerophosphate (dihexadecanoyl, n-C16:0) -> Phosphatidylglycerol (dihexadecanoyl, n-C16:0) + Phosphate in the periplasm. Phosphatidylglycerol phosphate phosphatase (periplasm, n-C16:0) (EC 3.1.3.27), encoded by WP_034542553.1.
- H2O + Phosphatidylglycerophosphate (dihexadec-9-enoyl, n-C16:1) -> Phosphatidylglycerol (dihexadec-9-enoyl, n-C16:1) + Phosphate in the periplasm. Phosphatidylglycerol phosphate phosphatase (periplasm, n-C16:1) (EC 3.1.3.27), encoded by WP_034542553.1.
- H2O + Phosphatidylglycerophosphate (dioctadecanoyl, n-C18:0) -> Phosphatidylglycerol (dioctadecanoyl, n-C18:0) + Phosphate in the periplasm. Phosphatidylglycerol phosphate phosphatase (periplasm, n-C18:0) (EC 3.1.3.27), encoded by WP_034542553.1.
- H2O + Phosphatidylglycerol (dioctadecanoyl, n-C18:0) -> 2-Acyl-sn-glycero-3-phosphoglycerol (n-C18:0) + H+ + Octadecanoate (n-C18:0) in the periplasm. Phospholipase A1 (phosphatidylglycerol, n-C18:0) (periplasm), no gene assigned.
- H2O + Phosphatidylglycerophosphate (dioctadec-11-enoyl, n-C18:1) -> Phosphatidylglycerol (dioctadec-11-enoyl, n-C18:1) + Phosphate in the periplasm. Phosphatidylglycerol phosphate phosphatase (periplasm, n-C18:1) (EC 3.1.3.27), encoded by WP_034542553.1.
- H2O + Phosphatidylethanolamine (didodecanoyl, n-C12:0) -> 2-Acyl-sn-glycero-3-phosphoethanolamine (n-C12:0) + Dodecanoate (n-C12:0) + H+ in the periplasm. Phospholipase A1 (phosphatidylethanolamine, n-C12:0) (periplasm), no gene assigned.
- H2O + Phosphatidylethanolamine (ditetradecanoyl, n-C14:0) -> 2-Acyl-sn-glycero-3-phosphoethanolamine (n-C14:0) + H+ + Tetradecanoate (n-C14:0) in the periplasm. Phospholipase A1 (phosphatidylethanolamine, n-C14:0) (periplasm), no gene assigned.
- H2O + Phosphatidylethanolamine (ditetradec-7-enoyl, n-C14:1) -> 2-Acyl-sn-glycero-3-phosphoethanolamine (n-C14:1) + H+ + Tetradecenoate (n-C14:1) in the periplasm. Phospholipase A1 (phosphatidylethanolamine, n-C14:1) (periplasm), no gene assigned.
- H2O + Phosphatidylethanolamine (dihexadecanoyl, n-C16:0) -> 2-Acyl-sn-glycero-3-phosphoethanolamine (n-C16:0) + H+ + Hexadecanoate (n-C16:0) in the periplasm. Phospholipase A1 (phosphatidylethanolamine, n-C16:0) (periplasm) (EC 3.1.1.32), no gene assigned.
- H2O + Phosphatidylethanolamine (dihexadec-9enoyl, n-C16:1) -> 2-Acyl-sn-glycero-3-phosphoethanolamine (n-C16:1) + H+ + Hexadecenoate (n-C16:1) in the periplasm. Phospholipase A1 (phosphatidylethanolamine, n-C16:1) (periplasm), no gene assigned.
- H2O + Phosphatidylethanolamine (dioctadecanoyl, n-C18:0) -> 2-Acyl-sn-glycero-3-phosphoethanolamine (n-C18:0) + H+ + Octadecanoate (n-C18:0) in the periplasm. Phospholipase A1 (phosphatidylethanolamine, n-C18:0) (periplasm) (EC 3.1.1.32), no gene assigned.
- 5 H+ + 3 Nicotinamide adenine dinucleotide - reduced + Sulfite -> 3 H2O + Hydrogen sulfide + 3 Nicotinamide adenine dinucleotide in the cytosol. Sulfite reductase, no gene assigned.

Genes: WP_021644710.1, WP_034543283.1, WP_034543695.1, WP_021645331.1, WP_034542439.1, WP_034542553.1, WP_021647064.1, WP_034543274.1

Subsystem: Glycerophospholipid metabolism